Pathway: Biosynthesis of secondary metabolites - Crateriforma spongiae
KEGG pathway cspn01110
Organism: Crateriforma spongiae (Prokaryotes > Bacteria > Planctomycetota > Crateriforma)
Derived from the reference map by orthology, which does not show that the pathway is active here.
Only part of this genome's gene assignments is listed here.
Class: Pathway map

[Histidine biosynthesis, PRPP => histidine (module M00026, complete in this genome)]
1. 5-Phospho-alpha-D-ribose 1-diphosphate <=> 1-(5-Phospho-D-ribosyl)-ATP. 1-(5-Phospho-D-ribosyl)-ATP + Diphosphate <=> ATP + 5-Phospho-alpha-D-ribose 1-diphosphate (R01071, EC 2.4.2.17). Catalysed by ATP phosphoribosyltransferase: hisG (ACLV6H_03255).
2. 1-(5-Phospho-D-ribosyl)-ATP <=> Phosphoribosyl-AMP. Reaction R04035.
3. Phosphoribosyl-AMP <=> 5-(5-Phospho-D-ribosylaminoformimino)-1-(5-phosphoribosyl)-imidazole-4-carboxamide. Phosphoribosyl-AMP + H2O <=> 5-(5-Phospho-D-ribosylaminoformimino)-1-(5-phosphoribosyl)-imidazole-4-carboxamide (R04037, EC 3.5.4.19). Catalysed by phosphoribosyl-AMP cyclohydrolase: hisI (ACLV6H_08285).
4. 5-(5-Phospho-D-ribosylaminoformimino)-1-(5-phosphoribosyl)-imidazole-4-carboxamide <=> N-(5'-Phospho-D-1'-ribulosylformimino)-5-amino-1-(5''-phospho-D-ribosyl)-4-imidazolecarboxamide. Reaction R04640.
5. N-(5'-Phospho-D-1'-ribulosylformimino)-5-amino-1-(5''-phospho-D-ribosyl)-4-imidazolecarboxamide <=> D-erythro-1-(Imidazol-4-yl)glycerol 3-phosphate. N-(5'-Phospho-D-1'-ribulosylformimino)-5-amino-1-(5''-phospho-D-ribosyl)-4-imidazolecarboxamide + L-Glutamine <=> D-erythro-1-(Imidazol-4-yl)glycerol 3-phosphate + 1-(5'-Phosphoribosyl)-5-amino-4-imidazolecarboxamide + L-Glutamate (R04558, EC 4.3.2.10). Catalysed by imidazole glycerol-phosphate synthase subunit HisH: hisH (ACLV6H_05320).
6. D-erythro-1-(Imidazol-4-yl)glycerol 3-phosphate <=> 3-(Imidazol-4-yl)-2-oxopropyl phosphate. Reaction R03457.
7. 3-(Imidazol-4-yl)-2-oxopropyl phosphate <=> L-Histidinol phosphate. L-Histidinol phosphate + 2-Oxoglutarate <=> 3-(Imidazol-4-yl)-2-oxopropyl phosphate + L-Glutamate (R03243, EC 2.6.1.9). Catalysed by histidinol-phosphate aminotransferase: hisC (ACLV6H_12375).
8. L-Histidinol phosphate <=> L-Histidinol. Reaction R03013.
9. L-Histidinol <=> L-Histidinal. L-Histidinol + NAD+ <=> L-Histidinal + NADH + H+ (R03012, EC 1.1.1.23). Catalysed by histidinol dehydrogenase: hisD (ACLV6H_12380).
10. L-Histidinal <=> L-Histidine. L-Histidinal + H2O + NAD+ <=> L-Histidine + NADH + H+ (R01163, EC 1.1.1.23). Catalysed by histidinol dehydrogenase: hisD.

[Shikimate pathway, phosphoenolpyruvate + erythrose-4P => chorismate (module M00022, complete in this genome)]
1. Phosphoenolpyruvate + D-Erythrose 4-phosphate <=> 2-Dehydro-3-deoxy-D-arabino-heptonate 7-phosphate. Phosphoenolpyruvate + D-Erythrose 4-phosphate + H2O <=> 2-Dehydro-3-deoxy-D-arabino-heptonate 7-phosphate + Orthophosphate (R01826, EC 2.5.1.54). Catalysed by 3-deoxy-7-phosphoheptulonate synthase: aroF (ACLV6H_11065), aroF (ACLV6H_13540).
2. 2-Dehydro-3-deoxy-D-arabino-heptonate 7-phosphate <=> 3-Dehydroquinate. 2-Dehydro-3-deoxy-D-arabino-heptonate 7-phosphate <=> 3-Dehydroquinate + Orthophosphate (R03083, EC 4.2.3.4). Catalysed by 3-dehydroquinate synthase: aroB (ACLV6H_20375).
3. 3-Dehydroquinate <=> 3-Dehydroshikimate. 3-Dehydroquinate <=> 3-Dehydroshikimate + H2O (R03084, EC 4.2.1.10). Catalysed by 3-dehydroquinate dehydratase / shikimate dehydrogenase: aroD (ACLV6H_21220).
4. 3-Dehydroshikimate <=> Shikimate. Shikimate + NADP+ <=> 3-Dehydroshikimate + NADPH + H+ (R02413, EC 1.1.1.25). Catalysed by 3-dehydroquinate dehydratase / shikimate dehydrogenase: aroD.
5. Shikimate <=> Shikimate 3-phosphate. Reaction R02412.
6. Shikimate 3-phosphate <=> 5-O-(1-Carboxyvinyl)-3-phosphoshikimate. Phosphoenolpyruvate + Shikimate 3-phosphate <=> Orthophosphate + 5-O-(1-Carboxyvinyl)-3-phosphoshikimate (R03460, EC 2.5.1.19). Catalysed by 3-phosphoshikimate 1-carboxyvinyltransferase: aroA (ACLV6H_18025).
7. 5-O-(1-Carboxyvinyl)-3-phosphoshikimate <=> Chorismate. Reaction R01714.

[Tryptophan biosynthesis, chorismate => tryptophan (module M00023, complete in this genome)]
1. Chorismate <=> Anthranilate. Chorismate + Ammonia <=> Anthranilate + Pyruvate + H2O (R00985, EC 4.1.3.27). Catalysed by anthranilate synthase component I: trpE (ACLV6H_13355). Alternatively: Chorismate + L-Glutamine <=> Anthranilate + Pyruvate + L-Glutamate (R00986, EC 4.1.3.27). Catalysed by anthranilate synthase component I: trpE.
2. Anthranilate <=> N-(5-Phospho-D-ribosyl)anthranilate. Reaction R01073.
3. N-(5-Phospho-D-ribosyl)anthranilate <=> 1-(2-Carboxyphenylamino)-1-deoxy-D-ribulose 5-phosphate. Reaction R03509.
4. 1-(2-Carboxyphenylamino)-1-deoxy-D-ribulose 5-phosphate <=> Indoleglycerol phosphate. Reaction R03508.
5. Indoleglycerol phosphate <=> L-Tryptophan. L-Serine + Indoleglycerol phosphate <=> L-Tryptophan + D-Glyceraldehyde 3-phosphate + H2O (R02722, EC 4.2.1.20). Catalysed by tryptophan synthase alpha chain: trpA (ACLV6H_14475).

[Phenylalanine biosynthesis, chorismate => phenylpyruvate => phenylalanine (module M00024, complete in this genome)]
1. Chorismate <=> Prephenate (R01715, EC 5.4.99.5). Catalysed by chorismate mutase: aroH (ACLV6H_05220); chorismate mutase / prephenate dehydratase: pheA (ACLV6H_24685).
2. Prephenate <=> Phenylpyruvate. Prephenate <=> Phenylpyruvate + H2O + CO2 (R01373, EC 4.2.1.51). Catalysed by chorismate mutase / prephenate dehydratase: pheA.
3. Phenylpyruvate <=> L-Phenylalanine. L-Phenylalanine + 2-Oxoglutarate <=> Phenylpyruvate + L-Glutamate (R00694, EC 2.6.1.9). Catalysed by histidinol-phosphate aminotransferase: hisC.

[Leucine biosynthesis, 2-oxoisovalerate => 2-oxoisocaproate (module M00432, complete in this genome)]
1. 3-Methyl-2-oxobutanoic acid + Acetyl-CoA <=> alpha-Isopropylmalate. alpha-Isopropylmalate + CoA <=> Acetyl-CoA + 3-Methyl-2-oxobutanoic acid + H2O (R01213, EC 2.3.3.13). Catalysed by 2-isopropylmalate synthase: ACLV6H_11310.
2. alpha-Isopropylmalate <=> (2R,3S)-3-Isopropylmalate. alpha-Isopropylmalate <=> 2-Isopropylmaleate + H2O (R03968, EC 4.2.1.33). Catalysed by 3-isopropylmalate/(R)-2-methylmalate dehydratase small subunit: leuD (ACLV6H_03960). Then: (2R,3S)-3-Isopropylmalate <=> 2-Isopropylmaleate + H2O (R04001, EC 4.2.1.33). Catalysed by 3-isopropylmalate/(R)-2-methylmalate dehydratase small subunit: leuD.
3. (2R,3S)-3-Isopropylmalate => 4-Methyl-2-oxopentanoate. Reaction R04426 then R01652.

[Heme biosynthesis, plants and bacteria, glutamate => heme (module M00121, partly present)]
1. L-Glutamate <=> L-Glutamyl-tRNA(Glu). Reaction R05578.
2. L-Glutamyl-tRNA(Glu) <=> (S)-4-Amino-5-oxopentanoate. L-Glutamyl-tRNA(Glu) + NADPH + H+ <=> (S)-4-Amino-5-oxopentanoate + tRNA(Glu) + NADP+ (R04109, EC 1.2.1.70). Catalysed by glutamyl-tRNA reductase: hemA (ACLV6H_08465).
3. (S)-4-Amino-5-oxopentanoate <=> 5-Aminolevulinate. Reaction R02272.
4. 5-Aminolevulinate <=> Porphobilinogen. 2 5-Aminolevulinate <=> Porphobilinogen + 2 H2O (R00036, EC 4.2.1.24). Catalysed by porphobilinogen synthase: hemB (ACLV6H_07035).
5. Porphobilinogen <=> Hydroxymethylbilane. 4 Porphobilinogen + H2O <=> Hydroxymethylbilane + 4 Ammonia (R00084, EC 2.5.1.61). Catalysed by hydroxymethylbilane synthase: hemC (ACLV6H_16965).
6. Hydroxymethylbilane <=> Uroporphyrinogen III. Hydroxymethylbilane <=> Uroporphyrinogen III + H2O (R03165, EC 4.2.1.75). Catalysed by uroporphyrinogen III methyltransferase / synthase: cobA (ACLV6H_07920).
7. Uroporphyrinogen III <=> Coproporphyrinogen III. Uroporphyrinogen III <=> Coproporphyrinogen III + 4 CO2 (R03197, EC 4.1.1.37). Catalysed by uroporphyrinogen decarboxylase: hemE (ACLV6H_24490).
8. Coproporphyrinogen III <=> Protoporphyrinogen IX. Reaction R03220 or R06895.
9. Protoporphyrinogen IX <=> Protoporphyrin. Protoporphyrinogen IX + 3 Oxygen <=> Protoporphyrin + 3 Hydrogen peroxide (R03222, EC 1.3.3.4). Catalysed by protoporphyrinogen/coproporphyrinogen III oxidase: hemG (ACLV6H_00465), hemG (ACLV6H_02275), hemG (ACLV6H_04725).
10. Protoporphyrin <=> Heme. Reaction R00310.

[Ornithine-ammonia cycle (module M00978, partly present)]
1. Ammonia <=> L-Glutamine. ATP + L-Glutamate + Ammonia <=> ADP + Orthophosphate + L-Glutamine (R00253, EC 6.3.1.2). Catalysed by glutamine synthetase: ACLV6H_08100.
2. L-Glutamine <=> Carbamoyl phosphate. 2 ATP + L-Glutamine + HCO3- + H2O <=> 2 ADP + Orthophosphate + L-Glutamate + Carbamoyl phosphate (R00575, EC 6.3.5.5). Catalysed by carbamoyl-phosphate synthase large subunit: carB (ACLV6H_07780); carbamoyl-phosphate synthase small subunit: carA (ACLV6H_03890).
3. Carbamoyl phosphate <=> L-Citrulline. Carbamoyl phosphate + L-Ornithine <=> Orthophosphate + L-Citrulline (R01398, EC 2.1.3.3). Catalysed by ornithine carbamoyltransferase: argF (ACLV6H_24750).
4. L-Citrulline <=> N-(L-Arginino)succinate. Reaction R01954.
5. N-(L-Arginino)succinate <=> L-Arginine. N-(L-Arginino)succinate <=> Fumarate + L-Arginine (R01086, EC 4.3.2.1). Catalysed by argininosuccinate lyase: argH (ACLV6H_09125).
6. L-Arginine <=> CO2 + Ammonia. Reaction R13308.

[C10-C20 isoprenoid biosynthesis, bacteria (module M00364, partly present)]
1. Dimethylallyl diphosphate + Isopentenyl diphosphate <=> Geranyl diphosphate. Dimethylallyl diphosphate + Isopentenyl diphosphate <=> Diphosphate + Geranyl diphosphate (R01658, EC 2.5.1.1). Catalysed by geranylgeranyl diphosphate synthase, type II: ACLV6H_20935.
2. Geranyl diphosphate + Isopentenyl diphosphate <=> trans,trans-Farnesyl diphosphate. Geranyl diphosphate + Isopentenyl diphosphate <=> Diphosphate + trans,trans-Farnesyl diphosphate (R02003, EC 2.5.1.10). Catalysed by geranylgeranyl diphosphate synthase, type II: ACLV6H_20935.
3. trans,trans-Farnesyl diphosphate + Isopentenyl diphosphate <=> Geranylgeranyl diphosphate. trans,trans-Farnesyl diphosphate + Isopentenyl diphosphate <=> Diphosphate + Geranylgeranyl diphosphate (R02061, EC 2.5.1.29). Catalysed by geranylgeranyl diphosphate synthase, type II: ACLV6H_20935.

[Pantothenate biosynthesis, valine/L-aspartate => pantothenate (module M00119, partly present)]
1. L-Valine <=> 3-Methyl-2-oxobutanoic acid. Reaction R01214.
2. 3-Methyl-2-oxobutanoic acid <=> 2-Dehydropantoate. 5,10-Methylenetetrahydrofolate + 3-Methyl-2-oxobutanoic acid + H2O <=> Tetrahydrofolate + 2-Dehydropantoate (R01226, EC 2.1.2.11). Catalysed by 3-methyl-2-oxobutanoate hydroxymethyltransferase: panB (ACLV6H_04445).
3. 2-Dehydropantoate <=> (R)-Pantoate. Reaction R02472.
4. New starting compound: L-Aspartate <=> beta-Alanine. L-Aspartate <=> beta-Alanine + CO2 (R00489, EC 4.1.1.11). Catalysed by aspartate 1-decarboxylase: panD (ACLV6H_06960).
5. (R)-Pantoate + beta-Alanine <=> Pantothenate. ATP + (R)-Pantoate + beta-Alanine <=> AMP + Diphosphate + Pantothenate (R02473, EC 6.3.2.1). Catalysed by pantoate--beta-alanine ligase: panC (ACLV6H_17275).

[Further reactions]
15-cis-Phytoene <=> all-trans-Phytofluene. 15-cis-Phytoene + Acceptor <=> all-trans-Phytofluene + Reduced acceptor (R09692, EC 1.3.99.28, 1.3.99.29, 1.3.99.31). Catalysed by phytoene desaturase: ACLV6H_17075.
all-trans-Phytofluene <=> all-trans-zeta-Carotene. all-trans-Phytofluene + Acceptor <=> all-trans-zeta-Carotene + Reduced acceptor (R04787, EC 1.3.99.28, 1.3.99.29, 1.3.99.31). Catalysed by phytoene desaturase: ACLV6H_17075.
all-trans-zeta-Carotene <=> all-trans-Neurosporene. all-trans-zeta-Carotene + Reduced acceptor + Oxygen <=> all-trans-Neurosporene + 2 H2O + Acceptor (R04798, EC 1.3.99.26, 1.3.99.28, 1.3.99.31). Catalysed by phytoene desaturase: ACLV6H_17075.
all-trans-Neurosporene <=> Lycopene. all-trans-Neurosporene + Reduced acceptor + Oxygen <=> Lycopene + Acceptor + 2 H2O (R04800, EC 1.3.99.26, 1.3.99.31). Catalysed by phytoene desaturase: ACLV6H_17075.
Pyruvate <=> (S)-2-Acetolactate. (S)-2-Acetolactate + CO2 <=> 2 Pyruvate (R00226, EC 2.2.1.6). Catalysed by acetolactate synthase I/III small subunit: ilvN (ACLV6H_18520).
(S)-2-Acetolactate <=> 3-Hydroxy-3-methyl-2-oxobutanoic acid (R05071, EC 1.1.1.86). Catalysed by ketol-acid reductoisomerase: ilvC (ACLV6H_18525).
3-Hydroxy-3-methyl-2-oxobutanoic acid <=> (R)-2,3-Dihydroxy-3-methylbutanoate. (R)-2,3-Dihydroxy-3-methylbutanoate + NADP+ <=> 3-Hydroxy-3-methyl-2-oxobutanoic acid + NADPH + H+ (R04440, EC 1.1.1.86). Catalysed by ketol-acid reductoisomerase: ilvC.
2-Oxobutanoate <=> (S)-2-Aceto-2-hydroxybutanoate. Pyruvate + 2-Oxobutanoate <=> (S)-2-Aceto-2-hydroxybutanoate + CO2 (R08648, EC 2.2.1.6). Catalysed by acetolactate synthase I/III small subunit: ilvN.
(S)-2-Aceto-2-hydroxybutanoate <=> (R)-3-Hydroxy-3-methyl-2-oxopentanoate (R05069, EC 1.1.1.86). Catalysed by ketol-acid reductoisomerase: ilvC.
(R)-3-Hydroxy-3-methyl-2-oxopentanoate <=> (R)-2,3-Dihydroxy-3-methylpentanoate. (R)-2,3-Dihydroxy-3-methylpentanoate + NADP+ <=> (R)-3-Hydroxy-3-methyl-2-oxopentanoate + NADPH + H+ (R05068, EC 1.1.1.86). Catalysed by ketol-acid reductoisomerase: ilvC.
Glycine <=> L-Serine. 5,10-Methylenetetrahydrofolate + Glycine + H2O <=> Tetrahydrofolate + L-Serine (R00945, EC 2.1.2.1). Catalysed by glycine hydroxymethyltransferase: glyA (ACLV6H_08815).
Glycine <=> Ammonia. Glycine + Tetrahydrofolate + NAD+ <=> 5,10-Methylenetetrahydrofolate + Ammonia + CO2 + NADH + H+ (R01221, EC 1.4.1.27). Catalysed by dihydrolipoyl dehydrogenase: lpdA (ACLV6H_04150), lpdA (ACLV6H_24385); glycine cleavage system T protein (aminomethyltransferase): gcvT (ACLV6H_10850).
GTP <=> 2,5-Diamino-6-(5-phospho-D-ribosylamino)pyrimidin-4(3H)-one. GTP + 4 H2O <=> Formate + 2,5-Diamino-6-(5-phospho-D-ribosylamino)pyrimidin-4(3H)-one + 2 Orthophosphate (R00425, EC 3.5.4.25). Catalysed by 3,4-dihydroxy 2-butanone 4-phosphate synthase / GTP cyclohydrolase II: ribA (ACLV6H_08410).
2,5-Diamino-6-(5-phospho-D-ribosylamino)pyrimidin-4(3H)-one <=> 5-Amino-6-(5'-phosphoribosylamino)uracil. 2,5-Diamino-6-(5-phospho-D-ribosylamino)pyrimidin-4(3H)-one + H2O <=> 5-Amino-6-(5'-phosphoribosylamino)uracil + Ammonia (R03459, EC 3.5.4.26). Catalysed by diaminohydroxyphosphoribosylaminopyrimidine deaminase / 5-amino-6-(5-phosphoribosylamino)uracil reductase: ribD (ACLV6H_16275).
5-Amino-6-(5'-phosphoribosylamino)uracil <=> 5-Amino-6-(5'-phospho-D-ribitylamino)uracil. 5-Amino-6-(5'-phospho-D-ribitylamino)uracil + NADP+ <=> 5-Amino-6-(5'-phosphoribosylamino)uracil + NADPH + H+ (R03458, EC 1.1.1.193). Catalysed by diaminohydroxyphosphoribosylaminopyrimidine deaminase / 5-amino-6-(5-phosphoribosylamino)uracil reductase: ribD.
D-Ribulose 5-phosphate <=> L-3,4-Dihydroxybutan-2-one 4-phosphate. D-Ribulose 5-phosphate <=> L-3,4-Dihydroxybutan-2-one 4-phosphate + Formate (R07281, EC 4.1.99.12). Catalysed by 3,4-dihydroxy 2-butanone 4-phosphate synthase / GTP cyclohydrolase II: ribA.
5-Amino-6-(1-D-ribitylamino)uracil + L-3,4-Dihydroxybutan-2-one 4-phosphate <=> 6,7-Dimethyl-8-(D-ribityl)lumazine. 5-Amino-6-(1-D-ribitylamino)uracil + L-3,4-Dihydroxybutan-2-one 4-phosphate <=> 6,7-Dimethyl-8-(D-ribityl)lumazine + 2 H2O + Orthophosphate (R04457, EC 2.5.1.78). Catalysed by 6,7-dimethyl-8-ribityllumazine synthase: ribH (ACLV6H_19360).
D-Mannose 6-phosphate <=> D-Mannose 1-phosphate (R01818, EC 5.4.2.8). Catalysed by phosphomannomutase: glmM (ACLV6H_20470).
1-Deoxy-D-xylulose 5-phosphate <=> 2-C-Methyl-D-erythritol 4-phosphate. 2-C-Methyl-D-erythritol 4-phosphate + NADP+ <=> 1-Deoxy-D-xylulose 5-phosphate + NADPH + H+ (R05688, EC 1.1.1.267). Catalysed by 1-deoxy-D-xylulose-5-phosphate reductoisomerase: dxr (ACLV6H_06090).
2-C-Methyl-D-erythritol 2,4-cyclodiphosphate <=> 1-Hydroxy-2-methyl-2-butenyl 4-diphosphate. 2-C-Methyl-D-erythritol 2,4-cyclodiphosphate + 2 Reduced ferredoxin <=> 1-Hydroxy-2-methyl-2-butenyl 4-diphosphate + H2O + 2 Oxidized ferredoxin (R08689, EC 1.17.7.1). Catalysed by (E)-4-hydroxy-3-methylbut-2-enyl-diphosphate synthase: ispG (ACLV6H_05460).
2-C-Methyl-D-erythritol 2,4-cyclodiphosphate <=> 1-Hydroxy-2-methyl-2-butenyl 4-diphosphate. 1-Hydroxy-2-methyl-2-butenyl 4-diphosphate + H2O + Oxidized flavodoxin <=> 2-C-Methyl-D-erythritol 2,4-cyclodiphosphate + Reduced flavodoxin (R10859, EC 1.17.7.3). Catalysed by (E)-4-hydroxy-3-methylbut-2-enyl-diphosphate synthase: ispG.
Uroporphyrinogen III <=> Precorrin 2. 2 S-Adenosyl-L-methionine + Uroporphyrinogen III <=> 2 S-Adenosyl-L-homocysteine + Precorrin 2 (R03194, EC 2.1.1.107). Catalysed by uroporphyrinogen III methyltransferase / synthase: cobA.
Anthraniloyl-CoA <=> 2-Methylquinolin-4-ol. Anthraniloyl-CoA + 2 Malonyl-CoA <=> 2-Methylquinolin-4-ol + 3 CO2 + 3 CoA (R12049, EC 2.3.1.-). Catalysed by acyl carrier protein: ACLV6H_22015.
Indoleglycerol phosphate <=> Indole. Indoleglycerol phosphate <=> Indole + D-Glyceraldehyde 3-phosphate (R02340, EC 4.2.1.20). Catalysed by tryptophan synthase alpha chain: trpA.
L-Methionine <=> S-Adenosyl-L-methionine. Orthophosphate + Diphosphate + S-Adenosyl-L-methionine <=> ATP + L-Methionine + H2O (R00177, EC 2.5.1.6). Catalysed by S-adenosylmethionine synthetase: metK (ACLV6H_04095).
(2S,4S)-4-Hydroxy-2,3,4,5-tetrahydrodipicolinate <=> 2,3,4,5-Tetrahydrodipicolinate. 2,3,4,5-Tetrahydrodipicolinate + NAD+ + H2O <=> (2S,4S)-4-Hydroxy-2,3,4,5-tetrahydrodipicolinate + NADH + H+ (R04198, EC 1.17.1.8). Catalysed by 4-hydroxy-tetrahydrodipicolinate reductase: dapB (ACLV6H_11135).
(2S,4S)-4-Hydroxy-2,3,4,5-tetrahydrodipicolinate <=> 2,3,4,5-Tetrahydrodipicolinate. 2,3,4,5-Tetrahydrodipicolinate + NADP+ + H2O <=> (2S,4S)-4-Hydroxy-2,3,4,5-tetrahydrodipicolinate + NADPH + H+ (R04199, EC 1.17.1.8). Catalysed by 4-hydroxy-tetrahydrodipicolinate reductase: dapB.
LL-2,6-Diaminoheptanedioate <=> meso-2,6-Diaminoheptanedioate (R02735, EC 5.1.1.7). Catalysed by diaminopimelate epimerase: dapF (ACLV6H_16975).
(S)-Malate <=> Oxaloacetate. (S)-Malate + NAD+ <=> Oxaloacetate + NADH + H+ (R00342, EC 1.1.1.37). Catalysed by malate dehydrogenase: mdh (ACLV6H_18595).
ADP-glucose <=> Amylose. ADP-glucose + Amylose <=> ADP + Amylose (R02421, EC 2.4.1.21). Catalysed by starch synthase: glgA (ACLV6H_07960).
1-alpha-D-[(1->4)-alpha-D-Glucosyl](n-1)-alpha-D-glucopyranoside <=> alpha,alpha-Trehalose. 1-alpha-D-[(1->4)-alpha-D-Glucosyl](n-1)-alpha-D-glucopyranoside + H2O <=> alpha,alpha-Trehalose + Maltodextrin (R11256, EC 3.2.1.141). Catalysed by maltooligosyltrehalose trehalohydrolase: treZ (ACLV6H_04795).
O-Phospho-L-homoserine <=> L-Threonine. O-Phospho-L-homoserine + H2O <=> L-Threonine + Orthophosphate (R01466, EC 4.2.3.1). Catalysed by threonine synthase: thrC (ACLV6H_11520).
dTDP-glucose <=> dTDP-4-oxo-6-deoxy-D-glucose. dTDP-glucose <=> dTDP-4-oxo-6-deoxy-D-glucose + H2O (R06513, EC 4.2.1.46). Catalysed by dTDP-glucose 4,6-dehydratase: rfbB (ACLV6H_21030).
L-Arogenate <=> L-Phenylalanine. L-Arogenate <=> L-Phenylalanine + H2O + CO2 (R00691, EC 4.2.1.51). Catalysed by chorismate mutase / prephenate dehydratase: pheA.
O-Acetyl-L-serine + Hydrogen sulfide <=> L-Cysteine. O-Acetyl-L-serine + Hydrogen sulfide <=> L-Cysteine + Acetate (R00897, EC 2.5.1.47). Catalysed by cysteine synthase: cysK (ACLV6H_21355).
trans,trans-Farnesyl diphosphate <=> di-trans,poly-cis-Undecaprenyl diphosphate. trans,trans-Farnesyl diphosphate + 8 Isopentenyl diphosphate <=> di-trans,poly-cis-Undecaprenyl diphosphate + 8 Diphosphate (R06447, EC 2.5.1.31). Catalysed by undecaprenyl diphosphate synthase: uppS (ACLV6H_19230).
Acetyl-CoA <=> Malonyl-CoA. ATP + Acetyl-CoA + HCO3- <=> ADP + Orthophosphate + Malonyl-CoA (R00742, EC 6.4.1.2). Catalysed by acetyl-CoA carboxylase, biotin carboxylase subunit: accC (ACLV6H_16935); acetyl-CoA carboxylase carboxyl transferase subunit beta: accD (ACLV6H_02350); acetyl-CoA carboxylase biotin carboxyl carrier protein: accB (ACLV6H_16930).
Acetate <=> Acetyl-CoA. ATP + Acetate + CoA <=> AMP + Diphosphate + Acetyl-CoA (R00235, EC 6.2.1.1). Catalysed by acetyl-CoA synthetase: acs (ACLV6H_23225).
Pyruvate <=> Phosphoenolpyruvate. ATP + Pyruvate <=> ADP + Phosphoenolpyruvate (R00200, EC 2.7.1.40). Catalysed by pyruvate kinase: pyk (ACLV6H_11680), pyk (ACLV6H_12185).
Pyruvate <=> Acetyl-CoA. Pyruvate + CoA + NAD+ <=> Acetyl-CoA + CO2 + NADH + H+ (R00209, EC 1.2.1.104). Catalysed by pyruvate dehydrogenase E1 component: aceE (ACLV6H_22530); dihydrolipoyl dehydrogenase: lpdA.
Sinapyl alcohol <=> Syringyl lignin (R03919, EC 1.11.1.21). Catalysed by catalase-peroxidase: katG (ACLV6H_27040).
L-Tyrosine <=> 3-(4-Hydroxyphenyl)pyruvate. L-Tyrosine + 2-Oxoglutarate <=> 3-(4-Hydroxyphenyl)pyruvate + L-Glutamate (R00734, EC 2.6.1.9). Catalysed by histidinol-phosphate aminotransferase: hisC.
Coniferyl alcohol <=> Guaiacyl lignin (R02596, EC 1.11.1.21). Catalysed by catalase-peroxidase: katG.
4-Coumaryl alcohol <=> p-Hydroxyphenyl lignin (R04007, EC 1.11.1.21). Catalysed by catalase-peroxidase: katG.
3-[(1-Carboxyvinyl)oxy]benzoate <=> 6-Amino-6-deoxyfutalosine. S-Adenosyl-L-methionine + 3-[(1-Carboxyvinyl)oxy]benzoate + H2O <=> 6-Amino-6-deoxyfutalosine + L-Methionine + HCO3- (R10667, EC 2.5.1.120). Catalysed by aminodeoxyfutalosine synthase: mqnE (ACLV6H_13990).
Dehypoxanthine futalosine <=> Cyclic dehypoxanthine futalosine. Dehypoxanthine futalosine + S-Adenosyl-L-methionine <=> Cyclic dehypoxanthine futalosine + 5'-Deoxyadenosine + L-Methionine (R08588, EC 1.21.98.1). Catalysed by cyclic dehypoxanthinyl futalosine synthase: mqnC (ACLV6H_15495).
Futalosine <=> Dehypoxanthine futalosine. Futalosine + H2O <=> Dehypoxanthine futalosine + Hypoxanthine (R08587, EC 3.2.2.26). Catalysed by futalosine hydrolase: mqnB (ACLV6H_03895).
2-Oxoglutarate <=> Succinyl-CoA. 2-Oxoglutarate + CoA + NAD+ <=> Succinyl-CoA + CO2 + NADH + H+ (R08549, EC 1.2.1.105). Catalysed by dihydrolipoyl dehydrogenase: lpdA; 2-oxoglutarate dehydrogenase E2 component (dihydrolipoamide succinyltransferase): odhB (ACLV6H_25015).
L-Glutamate <=> 2-Oxoglutarate. 2 L-Glutamate + NADP+ <=> L-Glutamine + 2-Oxoglutarate + NADPH + H+ (R00114, EC 1.4.1.13). Catalysed by glutamate synthase (NADPH) small chain: gltA (ACLV6H_11875).
L-Glutamate <=> L-Glutamyl 5-phosphate. ATP + L-Glutamate <=> ADP + L-Glutamyl 5-phosphate (R00239, EC 2.7.2.11). Catalysed by glutamate 5-kinase: proB (ACLV6H_04130).
N-Acetyl-L-glutamate <=> N-Acetyl-L-glutamate 5-phosphate. ATP + N-Acetyl-L-glutamate <=> ADP + N-Acetyl-L-glutamate 5-phosphate (R02649, EC 2.7.2.8). Catalysed by acetylglutamate kinase: argB (ACLV6H_24760).
Uroporphyrinogen I <=> Coproporphyrinogen I. Uroporphyrinogen I <=> Coproporphyrinogen I + 4 CO2 (R04972, EC 4.1.1.37). Catalysed by uroporphyrinogen decarboxylase: hemE.
Coproporphyrinogen III <=> Coproporphyrin III. Coproporphyrinogen III + 3 Oxygen <=> Coproporphyrin III + 3 Hydrogen peroxide (R04178, EC 1.3.3.15). Catalysed by protoporphyrinogen/coproporphyrinogen III oxidase: hemG.
3-Phospho-D-glycerate <=> 3-Phospho-D-glyceroyl phosphate. ATP + 3-Phospho-D-glycerate <=> ADP + 3-Phospho-D-glyceroyl phosphate (R01512, EC 2.7.2.3). Catalysed by phosphoglycerate kinase: ACLV6H_26120.
O-Phospho-L-serine <=> 3-Phosphonooxypyruvate. O-Phospho-L-serine + 2-Oxoglutarate <=> 3-Phosphonooxypyruvate + L-Glutamate (R04173, EC 2.6.1.52). Catalysed by phosphoserine aminotransferase: serC (ACLV6H_11380).
2-Phospho-D-glycerate <=> 3-Phospho-D-glycerate (R01518, EC 5.4.2.12). Catalysed by 2,3-bisphosphoglycerate-independent phosphoglycerate mutase: gpmI (ACLV6H_14460); 2,3-bisphosphoglycerate-independent phosphoglycerate mutase: ACLV6H_23295.
Ammonia <=> L-Glutamine. L-Glutamine + H2O <=> L-Glutamate + Ammonia (R00256, EC 6.3.5.5). Catalysed by carbamoyl-phosphate synthase large subunit: carB; carbamoyl-phosphate synthase small subunit: carA.
L-Proline <=> (S)-1-Pyrroline-5-carboxylate. L-Proline + NAD+ <=> (S)-1-Pyrroline-5-carboxylate + NADH + H+ (R01248, EC 1.5.1.2). Catalysed by pyrroline-5-carboxylate reductase: proC (ACLV6H_24765).
L-Proline <=> (S)-1-Pyrroline-5-carboxylate. L-Proline + NADP+ <=> (S)-1-Pyrroline-5-carboxylate + NADPH + H+ (R01251, EC 1.5.1.2). Catalysed by pyrroline-5-carboxylate reductase: proC.
ATP + Glycerol <=> ADP + sn-Glycerol 3-phosphate (R00847, EC 2.7.1.30). Catalysed by glycerol kinase: glpK (ACLV6H_12505).
ADP <=> ATP. ATP + NDP <=> ADP + Nucleoside triphosphate (R00331, EC 2.7.4.6). Catalysed by nucleoside-diphosphate kinase: ndk (ACLV6H_21385).
N-Acetyl-L-glutamate 5-semialdehyde <=> N-Acetyl-L-glutamate 5-phosphate. N-Acetyl-L-glutamate 5-semialdehyde + Orthophosphate + NADP+ <=> N-Acetyl-L-glutamate 5-phosphate + NADPH + H+ (R03443, EC 1.2.1.38). Catalysed by N-acetyl-gamma-glutamyl-phosphate reductase: argC (ACLV6H_17840).
D-Fructose 6-phosphate <=> D-Fructose 1,6-bisphosphate. ATP + D-Fructose 6-phosphate <=> ADP + D-Fructose 1,6-bisphosphate (R00756, EC 2.7.1.11). Catalysed by ATP-dependent phosphofructokinase / diphosphate-dependent phosphofructokinase: ACLV6H_13180.
D-Fructose 1,6-bisphosphate <=> Glycerone phosphate + D-Glyceraldehyde 3-phosphate (R01068, EC 4.1.2.13). Catalysed by fructose-bisphosphate aldolase, class II: fba (ACLV6H_14840).
D-Glyceraldehyde 3-phosphate <=> Glycerone phosphate (R01015, EC 5.3.1.1). Catalysed by triosephosphate isomerase (TIM): tpiA (ACLV6H_11060).
D-Glyceraldehyde 3-phosphate <=> 3-Phospho-D-glyceroyl phosphate. D-Glyceraldehyde 3-phosphate + Orthophosphate + NAD+ <=> 3-Phospho-D-glyceroyl phosphate + NADH + H+ (R01061, EC 1.2.1.12). Catalysed by glyceraldehyde 3-phosphate dehydrogenase (phosphorylating): gap (ACLV6H_02235).
D-Ribose 5-phosphate <=> 5-Phospho-alpha-D-ribose 1-diphosphate. ATP + D-Ribose 5-phosphate <=> AMP + 5-Phospho-alpha-D-ribose 1-diphosphate (R01049, EC 2.7.6.1). Catalysed by ribose-phosphate pyrophosphokinase: ACLV6H_16860.
D-Ribose 5-phosphate <=> D-Ribulose 5-phosphate (R01056, EC 5.3.1.6). Catalysed by ribose 5-phosphate isomerase B: rpiB (ACLV6H_10720), rpiB (ACLV6H_19135).
D-Fructose 6-phosphate <=> D-Fructose 1,6-bisphosphate. Diphosphate + D-Fructose 6-phosphate <=> Orthophosphate + D-Fructose 1,6-bisphosphate (R00764, EC 2.7.1.90). Catalysed by ATP-dependent phosphofructokinase / diphosphate-dependent phosphofructokinase: ACLV6H_13180.
2-Oxoadipate <=> Glutaryl-CoA. 2-Oxoadipate + CoA + NAD+ <=> Glutaryl-CoA + CO2 + NADH + H+ (R01933, EC 1.2.1.-). Catalysed by dihydrolipoyl dehydrogenase: lpdA; 2-oxoglutarate dehydrogenase E2 component (dihydrolipoamide succinyltransferase): odhB.
Indole <=> L-Tryptophan. L-Serine + Indole <=> L-Tryptophan + H2O (R00674, EC 4.2.1.20). Catalysed by tryptophan synthase alpha chain: trpA.
L-Arginine <=> Agmatine. L-Arginine <=> Agmatine + CO2 (R00566, EC 4.1.1.19). Catalysed by arginine decarboxylase: speA (ACLV6H_05070).
Agmatine <=> N-Carbamoylputrescine. Agmatine + H2O <=> N-Carbamoylputrescine + Ammonia (R01416, EC 3.5.3.12). Catalysed by agmatine deiminase: ACLV6H_02075.
alpha-D-Glucose 6-phosphate <=> beta-D-Glucose 6-phosphate (R02739, EC 5.3.1.9). Catalysed by glucose-6-phosphate isomerase: ACLV6H_14470.
beta-D-Glucose 6-phosphate <=> D-Glucono-1,5-lactone 6-phosphate. beta-D-Glucose 6-phosphate + NADP+ <=> D-Glucono-1,5-lactone 6-phosphate + NADPH + H+ (R02736, EC 1.1.1.363, 1.1.1.49). Catalysed by glucose-6-phosphate 1-dehydrogenase: zwf (ACLV6H_18050).
D-Glucono-1,5-lactone 6-phosphate <=> 6-Phospho-D-gluconate. D-Glucono-1,5-lactone 6-phosphate + H2O <=> 6-Phospho-D-gluconate (R02035, EC 3.1.1.31). Catalysed by 6-phosphogluconolactonase: pgl (ACLV6H_04440).
6-Phospho-D-gluconate <=> D-Ribulose 5-phosphate. 6-Phospho-D-gluconate + NADP+ <=> D-Ribulose 5-phosphate + CO2 + NADPH + H+ (R01528, EC 1.1.1.44). Catalysed by 6-phosphogluconate dehydrogenase: gnd (ACLV6H_15565).
6-Phospho-D-gluconate <=> D-Ribulose 5-phosphate. 6-Phospho-D-gluconate + NAD+ <=> D-Ribulose 5-phosphate + CO2 + NADH + H+ (R10221, EC 1.1.1.343). Catalysed by 6-phosphogluconate dehydrogenase: gnd.
beta-D-Glucose 6-phosphate <=> D-Glucono-1,5-lactone 6-phosphate. beta-D-Glucose 6-phosphate + NAD+ <=> D-Glucono-1,5-lactone 6-phosphate + NADH + H+ (R10907, EC 1.1.1.363). Catalysed by glucose-6-phosphate 1-dehydrogenase: zwf.
alpha-D-Glucose 6-phosphate <=> beta-D-Fructose 6-phosphate (R02740, EC 5.3.1.9). Catalysed by glucose-6-phosphate isomerase: ACLV6H_14470.
alpha-D-Glucose 6-phosphate <=> D-Fructose 6-phosphate (R13199, EC 5.3.1.9). Catalysed by glucose-6-phosphate isomerase: ACLV6H_14470.
D-Glucose 6-phosphate <=> D-Fructose 6-phosphate (R00771, EC 5.3.1.9). Catalysed by glucose-6-phosphate isomerase: ACLV6H_14470.
L-Homoserine <=> O-Succinyl-L-homoserine. Succinyl-CoA + L-Homoserine <=> CoA + O-Succinyl-L-homoserine (R01777, EC 2.3.1.46). Catalysed by homoserine O-acetyltransferase/O-succinyltransferase: metX (ACLV6H_11100).
Succinate <=> Succinyl-CoA. ATP + Succinate + CoA <=> ADP + Orthophosphate + Succinyl-CoA (R00405, EC 6.2.1.5). Catalysed by succinyl-CoA synthetase alpha subunit: sucD (ACLV6H_16160); succinyl-CoA synthetase beta subunit: sucC (ACLV6H_16165).
Succinate <=> Fumarate. Quinone + Succinate <=> Hydroquinone + Fumarate (R02164, EC 1.3.5.1). Catalysed by succinate dehydrogenase flavoprotein subunit: sdhA (ACLV6H_18255); succinate dehydrogenase iron-sulfur subunit: sdhB (ACLV6H_18250).
IMP <=> 1-(5'-Phosphoribosyl)-5-formamido-4-imidazolecarboxamide. IMP + H2O <=> 1-(5'-Phosphoribosyl)-5-formamido-4-imidazolecarboxamide (R01127, EC 3.5.4.10). Catalysed by phosphoribosylaminoimidazolecarboxamide formyltransferase / IMP cyclohydrolase: purH (ACLV6H_08155).
Xanthosine 5'-phosphate <=> Xanthine. Xanthosine 5'-phosphate + Diphosphate <=> Xanthine + 5-Phospho-alpha-D-ribose 1-diphosphate (R02142, EC 2.4.2.8). Catalysed by hypoxanthine phosphoribosyltransferase: hpt (ACLV6H_19660).
Xanthosine 5'-phosphate <=> Xanthosine. Xanthosine 5'-phosphate + H2O <=> Xanthosine + Orthophosphate (R02719, EC 3.1.3.5). Catalysed by 5'/3'-nucleotidase: surE (ACLV6H_14765), ACLV6H_23205.
Sulfate <=> Adenylyl sulfate. ATP + Sulfate <=> Diphosphate + Adenylyl sulfate (R00529, EC 2.7.7.4). Catalysed by bifunctional enzyme CysN/CysC: cysN (ACLV6H_18455); sulfate adenylyltransferase subunit 2: cysD (ACLV6H_18450).
L-Asparagine <=> L-Aspartate. ATP + L-Aspartate + L-Glutamine + H2O <=> AMP + Diphosphate + L-Asparagine + L-Glutamate (R00578, EC 6.3.5.4). Catalysed by asparagine synthase (glutamine-hydrolysing): asnB (ACLV6H_06245), asnB (ACLV6H_08110).
N-Acetylornithine <=> L-Ornithine. N-Acetylornithine + H2O <=> Acetate + L-Ornithine (R00669, EC 3.5.1.16). Catalysed by acetylornithine deacetylase: ACLV6H_04970.
Ethanol <=> Acetaldehyde. Ethanol + NADP+ <=> Acetaldehyde + NADPH + H+ (R00746, EC 1.1.1.2). Catalysed by alcohol/geraniol dehydrogenase (NADP+): ahr (ACLV6H_19910), ahr (ACLV6H_25090).
alpha-D-Glucose <=> beta-D-Glucose (R01602, EC 5.1.3.3). Catalysed by aldose 1-epimerase: ACLV6H_09085.
Apo-[acyl-carrier protein] <=> Acyl-carrier protein. CoA + Apo-[acyl-carrier protein] <=> Adenosine 3',5'-bisphosphate + Acyl-carrier protein (R01625, EC 2.7.8.7). Catalysed by holo-[acyl-carrier protein] synthase: acpS (ACLV6H_22150).
N-Acetylornithine <=> N-Acetyl-L-glutamate 5-semialdehyde. N-Acetylornithine + 2-Oxoglutarate <=> N-Acetyl-L-glutamate 5-semialdehyde + L-Glutamate (R02283, EC 2.6.1.11). Catalysed by acetylornithine/N-succinyldiaminopimelate aminotransferase: ACLV6H_24755.
2-(Formamido)-N1-(5'-phosphoribosyl)acetamidine <=> Aminoimidazole ribotide. ATP + 2-(Formamido)-N1-(5'-phosphoribosyl)acetamidine <=> ADP + Orthophosphate + Aminoimidazole ribotide (R04208, EC 6.3.3.1). Catalysed by phosphoribosylformylglycinamidine cyclo-ligase: purM (ACLV6H_19740).
1-(5-Phospho-D-ribosyl)-5-amino-4-imidazolecarboxylate <=> 1-(5'-Phosphoribosyl)-5-amino-4-(N-succinocarboxamide)-imidazole. ATP + 1-(5-Phospho-D-ribosyl)-5-amino-4-imidazolecarboxylate + L-Aspartate <=> ADP + Orthophosphate + 1-(5'-Phosphoribosyl)-5-amino-4-(N-succinocarboxamide)-imidazole (R04591, EC 6.3.2.6). Catalysed by phosphoribosylaminoimidazole-succinocarboxamide synthase: ACLV6H_13500.
1-(5'-Phosphoribosyl)-5-amino-4-(N-succinocarboxamide)-imidazole <=> 1-(5'-Phosphoribosyl)-5-amino-4-imidazolecarboxamide. 1-(5'-Phosphoribosyl)-5-amino-4-(N-succinocarboxamide)-imidazole <=> Fumarate + 1-(5'-Phosphoribosyl)-5-amino-4-imidazolecarboxamide (R04559, EC 4.3.2.2). Catalysed by adenylosuccinate lyase: purB (ACLV6H_12415).
1-(5'-Phosphoribosyl)-5-amino-4-imidazolecarboxamide <=> 1-(5'-Phosphoribosyl)-5-formamido-4-imidazolecarboxamide. 10-Formyltetrahydrofolate + 1-(5'-Phosphoribosyl)-5-amino-4-imidazolecarboxamide <=> Tetrahydrofolate + 1-(5'-Phosphoribosyl)-5-formamido-4-imidazolecarboxamide (R04560, EC 2.1.2.3). Catalysed by phosphoribosylaminoimidazolecarboxamide formyltransferase / IMP cyclohydrolase: purH.
Enzyme N6-(dihydrolipoyl)lysine + NAD+ <=> Enzyme N6-(lipoyl)lysine + NADH + H+ (R07618, EC 1.8.1.4). Catalysed by dihydrolipoyl dehydrogenase: lpdA.

[Other genes on the map]
ppdK (ACLV6H_16110): pyruvate, orthophosphate dikinase [K01006; EC 2.7.9.1]
ACLV6H_15350: carbon-nitrogen hydrolase [K12251; EC 3.5.1.53]

[Modules complete in this genome]
Lysine biosynthesis, DAP aminotransferase pathway, aspartate => lysine (M00527)
Cysteine biosynthesis, serine => cysteine (M00021)
Shikimate pathway, phosphoenolpyruvate + erythrose-4P => chorismate (M00022)
Tryptophan biosynthesis, chorismate => tryptophan (M00023)
Phenylalanine biosynthesis, chorismate => phenylpyruvate => phenylalanine (M00024)
Histidine biosynthesis, PRPP => histidine (M00026)
Leucine biosynthesis, 2-oxoisovalerate => 2-oxoisocaproate (M00432)
